# Cardiolipin Biosynthesis CL(a-13:0/i-17:0/i-20:0/i-19:0) (SMP0047133, PW048039)

Organism: Homo sapiens
Category: Disease

## Reactions
1. NADH + Dihydroxyacetone phosphate + Hydrogen Ion => NAD + Glycerol 3-phosphate; catalyst: Glycerol-3-phosphate dehydrogenase [NAD(+)], cytoplasmic (GPD1)
2. Anteisotridecanoyl-CoA + Glycerol 3-phosphate => Coenzyme A + LPA(a-13:0/0:0); catalyst: Glycerol-3-phosphate acyltransferase 1, mitochondrial (GPAM)
3. Isoheptadecanoyl-CoA + LPA(a-13:0/0:0) => Coenzyme A + PA(a-13:0/i-17:0); catalyst: 1-acyl-sn-glycerol-3-phosphate acyltransferase epsilon (AGPAT5)
4. Cytidine triphosphate + PA(a-13:0/i-17:0) => CDP-DG(a-13:0/i-17:0) + Pyrophosphate; catalyst: Phosphatidate cytidylyltransferase 2 (CDS2); EC 2.7.7.41
5. CDP-DG(a-13:0/i-17:0) + Glycerol 3-phosphate => Cytidine monophosphate + PGP(a-13:0/i-17:0); catalyst: CDP-diacylglycerol--glycerol-3-phosphate 3-phosphatidyltransferase, mitochondrial (PGS1); EC 2.7.8.5
6. Water + PGP(a-13:0/i-17:0) => Phosphate + PG(a-13:0/i-17:0); catalyst: Phosphatidylglycerophosphatase and protein-tyrosine phosphatase 1 (PTPMT1)
7. CDP-DG(i-20:0/i-19:0) + PG(a-13:0/i-17:0) => Cytidine monophosphate + CL(a-13:0/i-17:0/i-20:0/i-19:0); catalyst: Cardiolipin synthase (CRLS1)

## Linked pathways
Glycolysis via Dihydroxyacetone phosphate

## Proteins
Phosphatidate cytidylyltransferase 2 (CDS2, O95674); Cardiolipin synthase (CRLS1, Q9UJA2); CDP-diacylglycerol--glycerol-3-phosphate 3-phosphatidyltransferase, mitochondrial (PGS1, Q32NB8); Glycerol-3-phosphate acyltransferase 1, mitochondrial (GPAM, Q9HCL2); Glycerol-3-phosphate dehydrogenase [NAD(+)], cytoplasmic (GPD1, P21695); Phosphatidylglycerophosphatase and protein-tyrosine phosphatase 1 (PTPMT1, Q8WUK0); 1-acyl-sn-glycerol-3-phosphate acyltransferase epsilon (AGPAT5, Q9NUQ2)

## Metabolites
Anteisotridecanoyl-CoA; CDP-DG(a-13:0/i-17:0); CDP-DG(i-20:0/i-19:0); CL(a-13:0/i-17:0/i-20:0/i-19:0); Coenzyme A; Cytidine monophosphate; Cytidine triphosphate; Dihydroxyacetone phosphate; Glycerol 3-phosphate; Hydrogen Ion; Isoheptadecanoyl-CoA; LPA(a-13:0/0:0); NAD; NADH; PA(a-13:0/i-17:0); PG(a-13:0/i-17:0); PGP(a-13:0/i-17:0); Phosphate; Pyrophosphate; Water

## Summary
Cardiolipin (CL) is an important component of the inner mitochondrial membrane where it constitutes about 20% of the total lipid composition. It is essential for the optimal function of numerous enzymes that are involved in mitochondrial energy metabolism. (Wikipedia) Cardiolipin biosynthesis occurs mainly in the mitochondria, but there also exists an alternative synthesis route for CDP-diacylglycerol that takes place in the endoplasmic reticulum. This second route may supplement this pathway. All membrane-localized enzymes are coloured dark green in the image. First, dihydroxyacetone phosphate (or glycerone phosphate) from glycolysis is used by the cytosolic enzyme glycerol-3-phosphate dehydrogenase [NAD(+)] to synthesize sn-glycerol 3-phosphate. Second, the mitochondrial outer membrane enzyme glycerol-3-phosphate acyltransferase esterifies an acyl-group to the sn-1 position of sn-glycerol 3-phosphate to form 1-acyl-sn-glycerol 3-phosphate (lysophosphatidic acid or LPA). Third, the enzyme 1-acyl-sn-glycerol-3-phosphate acyltransferase converts LPA into phosphatidic acid (PA or 1,2-diacyl-sn-glycerol 3-phosphate) by esterifying an acyl-group to the sn-2 position of the glycerol backbone. PA is then transferred to the inner mitochondrial membrane to continue cardiolipin synthesis. Fourth, magnesium-dependent phosphatidate cytidylyltransferase catalyzes the conversion of PA into CDP-diacylglycerol. Fifth, CDP-diacylglycerol--glycerol-3-phosphate 3-phosphatidyltransferase synthesizes phosphatidylglycerophosphate (PGP). Sixth, phosphatidylglycerophosphatase and protein-tyrosine phosphatase dephosphorylates PGP to form phosphatidylglycerol (PG). Last, cardiolipin synthase catalyzes the synthesis of cardiolipin by transferring a phosphatidyl group from a second CDP-diacylglycerol to PG. It requires a divalent metal cation cofactor. Newly synthesized cardiolipins undergo remodeling, a process carried out by the enzyme tafazzin. A mutated tafazzin gene disrupts this post-synthetic remodeling and causes Barth syndrome (BTHS), an X-linked human disease (PMID: 16973164). BTHS patients seem to lack acyl specificity and consequently, many potential cardiolipin species can exist (PMID: 16226238).

## References
PMID 16678169, PMID 21173190, PMID 22409430, PMID 18238778, PMID 16460752, PMID 24549054, PMID 7772607, PMID 14702039, PMID 17974005